AGORA2 Staphylococcus aureus M0427: Glycolysis/gluconeogenesis
Organism: Staphylococcus aureus M0427
33 reactions and 33 genes.

- H2O + Salicin 6-phosphate -> 2-(Hydroxymethyl)phenol + D-Glucose 6-phosphate in the cytosol. 6-phospho-beta-glucosidase (EC 3.2.1.86), encoded by U11_RS05020.
- D-Glucose 6-phosphate <-> beta-D-glucose 6-phosphate in the cytosol. alpha-D-Glucose 6-phosphate ketol-isomerase (EC 5.3.1.9), encoded by U11_RS08300.
- beta-D-glucose 6-phosphate <-> D-Fructose 6-phosphate in the cytosol. beta-D-Glucose 6-phosphate ketol-isomerase (EC 5.3.1.9), encoded by U11_RS08300.
- ATP + D-Fructose 6-phosphate -> ADP + D-Fructose 1,6-bisphosphate + H+ in the cytosol. Phosphofructokinase (EC 2.7.1.11), encoded by 1157029.3.1583_22.peg.
- D-Fructose 1,6-bisphosphate <-> Dihydroxyacetone phosphate + Glyceraldehyde 3-phosphate in the cytosol. Fructose-Bisphosphate Aldolase (EC 4.1.2.13), encoded by 1157029.3.1990_5.peg or 1157029.3.2466_4.peg.
- Dihydroxyacetone phosphate <-> Glyceraldehyde 3-phosphate in the cytosol. Triose-Phosphate Isomerase (EC 5.3.1.1), encoded by 1157029.3.685_45.peg.
- Glyceraldehyde 3-phosphate + NAD+ + phosphate <-> 3-Phospho-D-glyceroyl phosphate + H+ + NADH in the cytosol. Glyceraldehyde-3-Phosphate Dehydrogenase (EC 1.2.1.12, 1.2.1.59), no gene assigned.
- 3-Phospho-D-glyceroyl phosphate + H2O -> 3-Phospho-D-glycerate + H+ + phosphate in the cytosol. Acylphosphatase (EC 3.6.1.7), encoded by U11_RS10480.
- 3-Phospho-D-glycerate + ATP <-> 3-Phospho-D-glyceroyl phosphate + ADP in the cytosol. Phosphoglycerate Kinase (EC 2.7.2.3), encoded by 1157029.3.684_30.peg.
- Glyceraldehyde 3-phosphate + NADP+ + phosphate <-> 3-Phospho-D-glyceroyl phosphate + H+ + NADPH in the cytosol. D-Glyceraldehyde-3-phosphate:NADP+ oxidoreductase(phosphorylating) (EC 1.2.1.13, 1.2.1.59), encoded by 1157029.3.1572_15.peg or 1157029.3.1803_12.peg.
- D-Glycerate 2-phosphate <-> 3-Phospho-D-glycerate in the cytosol. Phosphoglycerate Mutase (EC 5.4.2.1, 5.4.2.11, 5.4.2.12), encoded by 1157029.3.2278_33.peg or 1157029.3.686_34.peg.
- D-Fructose 1,6-bisphosphate + H2O -> D-Fructose 6-phosphate + phosphate in the cytosol. Fructose-Bisphosphatase (EC 3.1.3.11), encoded by 1157029.3.2374_9.peg.
- D-Glucose 6-phosphate <-> D-Fructose 6-phosphate in the cytosol. Glucose-6-Phosphate Isomerase (EC 5.3.1.9), encoded by 1157029.3.845_27.peg.
- D-Glucose 1-phosphate <-> D-Glucose 6-phosphate in the cytosol. Phosphoglucomutase (EC 5.4.2.2, 5.4.2.5, 5.4.2.8), no gene assigned.
- H2O + Salicin 6-phosphate -> 2-(Hydroxymethyl)phenol + beta-D-glucose 6-phosphate in the cytosol. Salicin 6 phosphate glucohydrolase (EC 3.2.1.86), encoded by U11_RS05020.
- Arbutin 6-phosphate + H2O -> D-Glucose 6-phosphate + Hydroquinone in the cytosol. Arbutin 6-phosphate glucohydrolase (EC 3.2.1.86), encoded by U11_RS05020.
- Arbutin 6-phosphate + H2O -> beta-D-glucose 6-phosphate + Hydroquinone in the cytosol. Arbutin 6-phosphate glucohydrolase (EC 3.2.1.86), encoded by U11_RS05020.
- Ethanol + NAD+ <-> Acetaldehyde + H+ + NADH in the cytosol. alcohol dehydrogenase (ethanol) (EC 1.1.1.1, 1.1.1.71), encoded by U11_RS06650 or U11_RS04440.
- Acetaldehyde + H2O + NAD+ -> Acetate + 2 H+ + NADH in the cytosol. Aldehyde Dehydrogenase (Acetaldehyde, NAD) (EC 1.2.1.3, 1.2.1.5), encoded by U11_RS13160 or U11_RS14055.
- Acetate + ATP + CoA -> Acetyl-CoA + AMP + Diphosphate in the cytosol. Acetyl Coenzyme A Synthetase (EC 6.2.1.1), encoded by U11_RS12060.
- S-Acetyldihydrolipoamide + CoA <-> Acetyl-CoA + dihydrolipoamide in the cytosol. pyruvate dehydrogenase (dihydrolipoamide) reversible (EC 2.3.1.12), encoded by U11_RS08940.
- dihydrolipoamide + NAD+ -> H+ + lipoamide + NADH in the cytosol. pyruvate dehydrogenase (dihydrolipoamide dehydrogenase) (EC 1.8.1.4), encoded by U11_RS11030 or U11_RS08945 or U11_RS06595.
- Acetaldehyde + Thiamine diphosphate <-> Hydroxy ethyl Thiamin diphosphate in the cytosol. Thiamin diphosphate carboxylase, encoded by U11_RS04635.
- D-Glyceraldehyde + H2O + NAD+ -> D-glycerate + 2 H+ + NADH in the cytosol. aldehyde dehydrogenase D glyceraldehyde NAD, encoded by U11_RS14055 or U11_RS13160.
- 6-Phospho-beta-D-glucosyl-(1,4)-D-glucose + H2O -> D-Glucose 6-phosphate + D-glucose in the cytosol. 6-phospho-beta-glucosidase (EC 3.2.1.86), encoded by U11_RS05020.
- beta D-glucose <-> D-glucose in the cytosol. aldose 1-epimerase (glucose), reversible (EC 5.1.3.3), encoded by U11_RS15105.
- ATP + D-glucose -> ADP + D-Glucose 6-phosphate + H+ in the cytosol. Hexokinase (D-Glucose:ATP) (EC 2.7.1.1, 2.7.1.2), encoded by U11_RS11170.
- D-Glycerate 2-phosphate <-> H2O + Phosphoenolpyruvate in the cytosol. Enolase (EC 4.2.1.11), encoded by 1157029.3.687_3.peg.
- ADP + H+ + Phosphoenolpyruvate -> ATP + Pyruvate in the cytosol. Pyruvate Kinase (EC 2.7.1.40), encoded by 1157029.3.1582_36.peg.
- L-lactate + NAD+ <-> H+ + NADH + Pyruvate in the cytosol. L-Lactate Dehydrogenase (EC 1.1.1.27), encoded by U11_RS16400 or U11_RS04895.
- ATP + D-Fructose 1-phosphate -> ADP + D-Fructose 1,6-bisphosphate + H+ in the cytosol. fructose-1-phosphate kinase (EC 2.7.1.56), encoded by U11_RS07115 and U11_RS14420.
- ATP + beta D-glucose -> ADP + beta-D-glucose 6-phosphate + H+ in the cytosol. ATPD-glucose 6-phosphotransferase (EC 2.7.1.1), encoded by U11_RS11170.
- ATP + D-Tagatose 6-phosphate -> ADP + H+ + D-Tagatose 1,6-biphosphate in the cytosol. Phosphofructokinase (EC 2.7.1.11), encoded by (U11_RS14420 and U11_RS07115) or U11_RS11895.

Genes: U11_RS05020, U11_RS12060, U11_RS10480, U11_RS06650, U11_RS04440, U11_RS13160, U11_RS14055, 1157029.3.687_3.peg, 1157029.3.1990_5.peg, 1157029.3.2466_4.peg, 1157029.3.2374_9.peg, U11_RS07115, U11_RS14420, U11_RS08300, U11_RS15105, 1157029.3.1572_15.peg, 1157029.3.1803_12.peg, U11_RS11170, U11_RS16400, U11_RS04895, U11_RS08940, U11_RS11030, U11_RS08945, U11_RS06595, 1157029.3.1583_22.peg, U11_RS11895, 1157029.3.845_27.peg, 1157029.3.684_30.peg, 1157029.3.2278_33.peg, 1157029.3.686_34.peg, 1157029.3.1582_36.peg, U11_RS04635, 1157029.3.685_45.peg